filtered-Reactions.tbl (DriesClose/Validation-PaRMMoSaHN): docosahexaenoate biosynthesis III (6-desaturase, mammals)
Organism: an organism or community that the file does not name
19 reactions and 2 genes.

1. Succinyl-CoA:acetyl-CoA C-acyltransferase (rxn00598_c0), EC 2.3.1.9, 2.3.1.16
   CoA + 3-Oxoadipyl-CoA → Acetyl-CoA + Succinyl-CoA  (cytosol)
   Genes: KDHFCO_04870 or KDHFCO_10185

2. acetyl-CoA:propanoyl-CoA 2-C-acetyltransferase (rxn00676_c0), EC 2.3.1.9, 2.3.1.16
   Acetyl-CoA + Propionyl-CoA ⇌ CoA + 2-Methylacetoacetyl-CoA  (cytosol)
   Genes: KDHFCO_04870 or KDHFCO_10185

3. butanoyl-CoA:acetyl-CoA C-butanoyltransferase (rxn00874_c0), EC 2.3.1.9, 2.3.1.16
   Acetyl-CoA + Butyryl-CoA ⇌ CoA + 3-Oxohexanoyl-CoA  (cytosol)
   Genes: KDHFCO_04870 or KDHFCO_10185

4. Octanoyl-CoA:acetyl-CoA C-acyltransferase (rxn02680_c0), EC 2.3.1.9, 2.3.1.16
   Acetyl-CoA + Octanoyl-CoA ⇌ CoA + 3-Oxodecanoyl-CoA  (cytosol)
   Genes: KDHFCO_04870 or KDHFCO_10185

5. myristoyl-CoA:acetylCoA C-myristoyltransferase (rxn02804_c0), EC 2.3.1.9, 2.3.1.16
   Acetyl-CoA + Myristoyl-CoA ⇌ CoA + 3-Oxopalmitoyl-CoA  (cytosol)
   Genes: KDHFCO_04870 or KDHFCO_10185

6. Decanoyl-CoA:acetyl-CoA C-acyltransferase (rxn03243_c0), EC 2.3.1.9, 2.3.1.16
   Acetyl-CoA + Decanoyl-CoA ⇌ CoA + 3-Oxododecanoyl-CoA  (cytosol)
   Genes: KDHFCO_04870 or KDHFCO_10185

7. Hexanoyl-CoA:acetyl-CoA C-acyltransferase (rxn03248_c0), EC 2.3.1.9, 2.3.1.16
   Acetyl-CoA + Hexanoyl-CoA ⇌ CoA + 3-Oxooctanoyl-CoA  (cytosol)
   Genes: KDHFCO_04870 or KDHFCO_10185

8. rxn03796 (rxn03796_c0), EC 2.3.1.9, 2.3.1.16
   CoA + Benzoyl acetyl-CoA ⇌ H+ + Acetyl-CoA + Benzoyl-CoA  (cytosol)
   Genes: KDHFCO_04870 or KDHFCO_10185

9. Acyl-CoA:acetyl-CoA C-acyltransferase (rxn05831_c0), EC 2.3.1.9, 2.3.1.16
   Acetyl-CoA + Acyl-CoA ⇌ CoA + 3-Oxoacyl-CoA  (cytosol)
   Genes: KDHFCO_04870 or KDHFCO_10185

10. Lauroyl-CoA:acetyl-CoA C-acyltransferase (rxn06510_c0), EC 2.3.1.9, 2.3.1.16
   Acetyl-CoA + Lauroyl-CoA ⇌ CoA + 3-Oxotetradecanoyl-CoA  (cytosol)
   Genes: KDHFCO_04870 or KDHFCO_10185

11. rxn07681 (rxn07681_c0), EC 2.3.1.9, 2.3.1.16
   Acetyl-CoA + OPC6-CoA ⇌ CoA + 3-Oxo-OPC8-CoA  (cytosol)
   Genes: KDHFCO_04870 or KDHFCO_10185

12. rxn07685 (rxn07685_c0), EC 2.3.1.9, 2.3.1.16
   Acetyl-CoA + OPC4-CoA ⇌ CoA + 3-Oxo-OPC6-CoA  (cytosol)
   Genes: KDHFCO_04870 or KDHFCO_10185

13. rxn07689 (rxn07689_c0), EC 2.3.1.9, 2.3.1.16
   Acetyl-CoA + (+)-7-Isojasmonic acid CoA ⇌ CoA + 3-Oxo-OPC4-CoA  (cytosol)
   Genes: KDHFCO_04870 or KDHFCO_10185

14. rxn07727 (rxn07727_c0), EC 2.3.1.9, 2.3.1.16
   Acetyl-CoA + (4Z,7Z,10Z,13Z,16Z,19Z)-Docosahexaenoyl-CoA ⇌ CoA + (6Z,9Z,12Z,15Z,18Z,21Z)-3-Oxotetracosahexa-6,9,12,15,18,21-enoyl-CoA  (cytosol)
   Genes: KDHFCO_04870 or KDHFCO_10185

15. rxn07743 (rxn07743_c0), EC 2.3.1.9, 2.3.1.16
   Acetyl-CoA + (4Z,7Z,10Z,13Z,16Z)-Docosapentaenoyl-CoA ⇌ CoA + (6Z,9Z,12Z,15Z,18Z)-3-Oxotetracosapenta-6,9,12,15,18-enoyl-CoA  (cytosol)
   Genes: KDHFCO_04870 or KDHFCO_10185

16. 7-methyl-3-oxo-6-octenoyl-CoA:acetyl-CoA C-acyltransferase (rxn07880_c0), EC 2.3.1.9, 2.3.1.16
   CoA + 7-Methyl-3-oxo-6-octenoyl-CoA ⇌ Acetyl-CoA + 5-Methylhex-4-enoyl-CoA  (cytosol)
   Genes: KDHFCO_04870 or KDHFCO_10185

17. 3-methylcrotonyl-CoA:acetyl-CoA C-acyltransferase (rxn07884_c0), EC 2.3.1.9, 2.3.1.16
   CoA + 5-Methyl-3-oxo-4-hexenoyl-CoA ⇌ H+ + Acetyl-CoA + Dimethylacryloyl-CoA  (cytosol)
   Genes: KDHFCO_04870 or KDHFCO_10185

18. acetyl-CoA C-acyltransferase, putative / 3-ketoacyl-CoA thiolase, putative (rxn03288_c0), EC 2.3.1.9, 2.3.1.16
   CoA + 3alpha,7alpha-Dihydroxy-5beta-24-oxocholestanoyl-CoA → Propionyl-CoA + Chenodeoxyglycocholoyl-CoA  (cytosol)
   Genes: KDHFCO_04870 or KDHFCO_10185

19. 3-ketoacyl-CoA thiolase (rxn08767_c0), EC 2.3.1.9, 2.3.1.16
   CoA + 3-Oxostearoyl-CoA → H+ + Acetyl-CoA + Palmitoyl-CoA  (cytosol)
   Genes: KDHFCO_04870 or KDHFCO_10185